EMBL GEMs Kurthia senegalensis type strain JC8E: Nucleotides and nucleic acids
Organism: Kurthia senegalensis type strain JC8E
9 reactions and 6 genes.
The model file names no subsystems; reactions are grouped by the subsystem or pathway that their identifiers have in BiGG, VMH, KEGG or MetaCyc, so a group may be only a fragment of its pathway.

1. Deoxyinosine kinase (DINSK)
   ATP + Deoxyinosine => ADP + DIMP  (cytosol)
   Genes: WP_010309221.1

2. NAD kinase  GTP (NADK1), EC 2.7.1.23
   GTP + NAD+ => GDP + H+ + NADP+  (cytosol)
   Genes: WP_010302015.1

3. NAD kinase  dATP (NADK2), EC 2.7.1.23
   DATP + NAD+ => DADP + H+ + NADP+  (cytosol)
   Genes: WP_010302015.1

4. NAD kinase  dGTP (NADK3), EC 2.7.1.23
   DGTP + NAD+ => DGDP + H+ + NADP+  (cytosol)
   Genes: WP_010302015.1

5. NAD kinase  dCTP (NADK4), EC 2.7.1.23
   DCTP + NAD+ => DCDP + H+ + NADP+  (cytosol)
   Genes: WP_010302015.1

6. NAD kinase  dTTP (NADK5), EC 2.7.1.23
   DTTP + NAD+ => DTDP + H+ + NADP+  (cytosol)
   Genes: WP_010302015.1

7. Phosphoribosylformylglycinamidine synthase (PRFGS_1), EC 6.3.5.3
   ATP + N2-Formyl-N1-(5-phospho-D-ribosyl)glycinamide + L-Glutamine + H2O => ADP + 2-(Formamido)-N1-(5-phospho-D-ribosyl)acetamidine + L-Glutamate + 2 H+ + Phosphate  (cytosol)
   Genes: WP_010308603.1 and WP_010308607.1 and WP_010308611.1

8. Phosphoribosylaminoimidazole synthetase (PRAIS_1), EC 6.3.3.1
   ATP + 2-(Formamido)-N1-(5-phospho-D-ribosyl)acetamidine => ADP + 5-amino-1-(5-phospho-D-ribosyl)imidazole + H+ + Phosphate  (cytosol)
   Genes: WP_010308595.1

9. Uricase (URIC), EC 1.7.3.3
   2 H2O + O2 + Urate => Allantoin + CO2 + Hydrogen peroxide  (cytosol)

Genes: WP_010309221.1, WP_010302015.1, WP_010308595.1, WP_010308603.1, WP_010308607.1, WP_010308611.1